SRR9206397.asm1 (Gibbons-Lab/2021_microbiome_course_data): Pentose phosphate pathway
Organism: an organism or community that the file does not name
15 reactions and 17 genes.
The model file names no subsystems; reactions are grouped by the subsystem or pathway that their identifiers have in BiGG, VMH, KEGG or MetaCyc, so a group may be only a fragment of its pathway.

1. Glucose 6-phosphate dehydrogenase, EC 1.1.1.363, 1.1.1.49
   D-Glucose 6-phosphate + NADP+ <-> 6-phospho-D-glucono-1,5-lactone + H+ + NADPH  (cytosol)
   Genes: k141_20_11
   Rhea 15841, 15842; KEGG R00835; MetaNetX MNXR99907

2. 6-phosphogluconolactonase, EC 3.1.1.31
   6-phospho-D-glucono-1,5-lactone + H2O -> 6-Phospho-D-gluconate + H+  (cytosol)
   Genes: k141_128_9 or k141_133_150 or k141_20_11 or k141_20_12 or k141_24_46
   Rhea 12556, 12557; KEGG R02035; MetaNetX MNXR102539

3. 6-phosphogluconate dehydratase, EC 4.2.1.12
   6-Phospho-D-gluconate -> 2-Dehydro-3-deoxy-D-gluconate 6-phosphate + H2O  (cytosol)
   Genes: k141_75_64
   Rhea 17277, 17278; KEGG R02036; MetaNetX MNXR97898

4. 2-dehydro-3-deoxy-phosphogluconate aldolase, EC 4.1.2.14, 4.1.2.55
   2-Dehydro-3-deoxy-D-gluconate 6-phosphate -> Glyceraldehyde 3-phosphate + Pyruvate  (cytosol)
   Rhea 17089, 17090; KEGG R05605; MetaNetX MNXR97897

5. Transaldolase, EC 2.2.1.2
   Glyceraldehyde 3-phosphate + Sedoheptulose 7-phosphate <-> D-Erythrose 4-phosphate + D-Fructose 6-phosphate  (cytosol)
   Genes: k141_104_32
   Rhea 17053, 17054; KEGG R01827; MetaNetX MNXR104715

6. Sedoheptulose 1,7-bisphosphate D-glyceraldehyde-3-phosphate-lyase, EC 4.1.2.13
   Sedoheptulose 1,7-bisphosphate <-> Dihydroxyacetone phosphate + D-Erythrose 4-phosphate  (cytosol)
   Genes: k141_120_18
   Rhea 30167, 30168; KEGG R01829; MetaNetX MNXR99461

7. Transketolase, EC 2.2.1.1
   D-Erythrose 4-phosphate + D-Xylulose 5-phosphate <-> D-Fructose 6-phosphate + Glyceraldehyde 3-phosphate  (cytosol)
   Genes: k141_50_28
   Rhea 27626, 27627; KEGG R01830; MetaNetX MNXR104869

8. Transketolase, EC 2.2.1.1
   Alpha-D-Ribose 5-phosphate + D-Xylulose 5-phosphate <-> Glyceraldehyde 3-phosphate + Sedoheptulose 7-phosphate  (cytosol)
   Genes: k141_50_28
   MetaNetX MNXR104868

9. Phosphofructokinase (s7p), EC 2.7.1.11
   ATP + Sedoheptulose 7-phosphate -> ADP + H+ + Sedoheptulose 1,7-bisphosphate  (cytosol)
   Genes: k141_33_119 or k141_75_49
   Rhea 31443, 31444; KEGG R01843; MetaNetX MNXR102510

10. Sedoheptulose-bisphosphatase, EC 3.1.3.11, 3.1.3.37
   H2O + Sedoheptulose 1,7-bisphosphate -> Phosphate + Sedoheptulose 7-phosphate  (cytosol)
   Genes: k141_20_4
   Rhea 17461, 17462; KEGG R01845; MetaNetX MNXR104279

11. Phosphogluconate dehydrogenase, EC 1.1.1.351, 1.1.1.44
   6-Phospho-D-gluconate + NADP+ -> CO2 + NADPH + D-Ribulose 5-phosphate  (cytosol)
   Genes: k141_20_10
   Rhea 10116, 10117; KEGG R01528; MetaNetX MNXR100389

12. Ribulose 5-phosphate 3-epimerase, EC 5.1.3.1
   D-Ribulose 5-phosphate <-> D-Xylulose 5-phosphate  (cytosol)
   Genes: k141_81_105
   Rhea 13677, 13678; KEGG R01529; MetaNetX MNXR104083

13. Ribose-5-phosphate isomerase, EC 5.3.1.6
   Alpha-D-Ribose 5-phosphate <-> D-Ribulose 5-phosphate  (cytosol)
   Genes: k141_32_38 or k141_50_29
   MetaNetX MNXR104084

14. Glucose 6 phosphate isomerase, EC 5.1.3.15, 5.3.1.9
   D-Glucose 6-phosphate <-> Beta D glucose 6 phosphate  (cytosol)
   Genes: k141_96_12
   MetaNetX MNXR99909

15. Beta-D-Glucose-6-phosphate NADP+ 1-oxoreductase, EC 1.1.1.363, 1.1.1.49
   Beta D glucose 6 phosphate + NADP+ -> 6-phospho-D-glucono-1,5-lactone + H+ + NADPH  (cytosol)
   Genes: k141_20_11
   KEGG R02736; MetaNetX MNXR99903